Ehrlichia ruminantium str. Gardel (ModelSEED/ProjectNotebooks), a genome-scale metabolic model of Ehrlichia ruminantium str. Gardel: subsystems with one or two reactions
The model file names no subsystems; reactions are grouped by the subsystem or pathway that their identifiers have in BiGG, VMH, KEGG or MetaCyc, so a group may be only a fragment of its pathway.

ophiobolin F biosynthesis
- Geranylgeranyl diphosphate + Isopentenyldiphosphate → PPi + pendp in the cytosol. GGTT (EC 2.5.1.81), encoded by peg_134 or peg_311.

superpathway of histidine, purine, and pyrimidine biosynthesis
- S-Dihydroorotate + Ubiquinone-8 → Ubiquinol-8 + Orotate in the cytosol. dihydoorotic acid dehydrogenase (quinone8) (EC 1.3.3.1, 1.3.5.2), encoded by peg_15.

Nitrogen metabolism
- 2 H+ + Carbamate ⇌ CO2 + NH3 in the cytosol. carbamate hydro-lyase (EC 3.5.1.110, 4.2.1.104), spontaneous (no gene).

superpathway of chorismate metabolism
- Farnesylfarnesylgeraniol + H+ + 1-4-Dihydroxy-2-naphthoate → PPi + 2-Demethylmenaquinol 8 + CO2 in the cytosol. 1,4-dihydroxy-2-naphthoate octaprenyltransferase (EC 2.5.1.74), encoded by INITIAL.
- GTP + H2O → 7,8-Dihydroneopterin 3'-triphosphate + H+ + Formate in the cytosol. GTP 7,8-8,9-dihydrolase (EC 3.5.4.16), encoded by peg_682.

D-Alanine metabolism
- 2 D-Alanine + ATP → ADP + Ala-Ala + H+ + Phosphate in the cytosol. D-AlanineD-Alanine ligase (ADP-forming) (EC 6.3.2.4), encoded by GAP.
- D-Alanine + 2-Oxoglutarate ⇌ D-Glutamate + Pyruvate in the cytosol. D-Alanine:2-oxoglutarate aminotransferase (EC 2.6.1.21), encoded by GAP.

Glycerophospholipid metabolism
- Glycerol-3-phosphate + NADP ⇌ NADPH + H+ + Glycerone-phosphate in the cytosol. sn-Glycerol-3-phosphate:NADP+ 2-oxidoreductase (EC 1.1.1.94), encoded by peg_612.
- Glycerol-3-phosphate + NAD ⇌ NADH + H+ + Glycerone-phosphate in the cytosol. sn-Glycerol-3-phosphate:NAD+ 2-oxidoreductase (EC 1.1.1.8, 1.1.1.94), encoded by peg_612.

Lysine degradation
- 2-Oxo-6-aminocaproate → delta1-Piperideine-2-carboxylate + H+ + H2O in the cytosol. 6-Amino-2-oxohexanoate cyclation, spontaneous (no gene).

L-lysine biosynthesis I
- L-Aspartate4-semialdehyde + Pyruvate → H+ + Dihydrodipicolinate + 2 H2O in the cytosol. L-Aspartate-4-semialdehyde hydro-lyase (adding pyruvate and (EC 4.2.1.52), encoded by peg_346.

Methane metabolism
- D-fructose-1,6-bisphosphate ⇌ Glyceraldehyde3-phosphate + Glycerone-phosphate in the cytosol. D-Fructose-1,6-bisphosphate D-glyceraldehyde-3-phosphate-lyase (EC 4.1.2.13), encoded by peg_140.
- D-fructose-1,6-bisphosphate + H2O → H+ + D-fructose-6-phosphate + Phosphate in the cytosol. D-Fructose-1,6-bisphosphate 1-phosphohydrolase (EC 3.1.3.11), encoded by peg_576.

Carbon fixation in photosynthetic organisms
- D-fructose-6-phosphate + Glyceraldehyde3-phosphate ⇌ D-Erythrose4-phosphate + D-Xylulose5-phosphate in the cytosol. D-Fructose 6-phosphate:D-glyceraldehyde-3-phosphate glycolaldehyde (EC 2.2.1.1), encoded by peg_306.
- Sedoheptulose 1,7-bisphosphate ⇌ D-Erythrose4-phosphate + Glycerone-phosphate in the cytosol. Sedoheptulose 1,7-bisphosphate D-glyceraldehyde-3-phosphate-lyase (EC 4.1.2.-, 4.1.2.13), encoded by peg_140.

Tropane, piperidine and pyridine alkaloid biosynthesis
- 2-Aminoadipate 6-semialdehyde → delta1-Piperideine-6-L-carboxylate + H+ + H2O in the cytosol. 2-Aminoadipate 6-semialdehyde (EC 1.4.1.18), spontaneous (no gene).

Pentose and glucuronate interconversions
- UTP + Glucose-1-phosphate ⇌ UDP-glucose + PPi in the cytosol. UTP:alpha-D-glucose-1-phosphate uridylyltransferase (EC 2.7.7.9), encoded by GAP.

Glyoxylate and dicarboxylate metabolism
- Isocitrate ⇌ Succinate + Glyoxalate in the cytosol. Isocitrate glyoxylate-lyase (EC 4.1.3.1), encoded by GAP.

rubber biosynthesis
- Isopentenyldiphosphate + Farnesyldiphosphate → PPi + trans,trans,cis-Geranylgeranyl diphosphate in the cytosol. Farnesyl diphosphate:Isopentenyl diphosphate farnesyl transferase (EC 2.5.1.-), encoded by GAP.

aerobic respiration I (cytochrome c)
- Succinate + Ubiquinone-8 ⇌ Ubiquinol-8 + Fumarate in the cytosol. succinate dehydrogenase (irreversible) (EC 1.3.5.1, 1.3.99.1), encoded by peg_24 or peg_43 or peg_655 or peg_656.

superoxide radicals degradation
- 2 O2- → H2O2 + O2 in the cytosol. Superoxide:superoxide oxidoreductase (EC 1.15.1.1), encoded by peg_246.

Glutathione metabolism
- Cys-Gly + H2O ⇌ L-Cysteine + Glycine in the cytosol. membrane alanyl aminopeptidase (EC 3.4.11.1, 3.4.11.2, 3.4.11.23), encoded by peg_267 or peg_547 or peg_268.
- ATP + Glycine + gamma-Glutamylcysteine → ADP + H+ + GSH + Phosphate in the cytosol. gamma-L-Glutamyl-L-cysteine:glycine ligase (ADP-forming) (EC 6.3.2.3), encoded by peg_616.

superpathway of phospholipid biosynthesis I (bacteria)
- Glycerol-3-phosphate + strcoa → CoA + 1-octadecanoyl-sn-glycerol 3-phosphate in the cytosol. stearoyl-glycerol-3-phosphate O-acyltransferase (EC 2.3.1.15), encoded by peg_360 and peg_86.

Inositol phosphate metabolism
- Inositol 1-phosphate + H2O → L-Inositol + H+ + Phosphate in the cytosol. myo-Inositol 1-phosphate phosphahydrolase (EC 3.1.3.25), encoded by peg_521.
- Inositol 4-phosphate + H2O → L-Inositol + H+ + Phosphate in the cytosol. myo-Inositol 4-phosphate phosphahydrolase (EC 3.1.3.25), encoded by peg_521.

Phenylalanine metabolism
- NAD + (3S)-3-Hydroxyadipyl-CoA ⇌ NADH + H+ + 3-Oxoadipyl-CoA in the cytosol. (S)-3-hydroxyacyl-CoA:NAD+ oxidoreductase (EC 1.1.1.157, 1.1.1.35), encoded by peg_761.
- Tetrahydrobiopterin + L-Phenylalanine + O2 → L-Tyrosine + Dihydrobiopterin + H2O in the cytosol. L-Phenylalanine,tetrahydrobiopterin:oxygen oxidoreductase (EC 1.14.16.1), encoded by GAP.

superpathway of (Kdo)2-lipid A biosynthesis
- D-Arabinose5-phosphate ⇌ D-Ribulose5-phosphate in the cytosol. D-Arabinose-5-phosphate ketol-isomerase (EC 5.3.1.13), encoded by GAP.

Phenylalanine, tyrosine and tryptophan biosynthesis
- Phosphoenolpyruvate + 3-phosphoshikimate ⇌ H+ + 5-O--1-Carboxyvinyl-3-phosphoshikimate + Phosphate in the cytosol. Phosphoenolpyruvate:3-phosphoshikimate (EC 2.5.1.19), encoded by peg_23.

Carbon fixation pathways in prokaryotes
- Succinate + FAD ⇌ FADH2 + Fumarate in the cytosol. Succinate:(acceptor) oxidoreductase (EC 1.3.99.1), encoded by peg_24 or peg_43 or peg_655 or peg_656.

L-leucine degradation I
- CoA + NAD + 4MOP ⇌ NADH + Isovaleryl-CoA + CO2 in the cytosol. 4-Methyl-2-oxopentanoate:NAD+ oxidoreductase (EC 1.2.1.25), encoded by GAP.

Valine, leucine and isoleucine biosynthesis
- 2-isopropyl-3-oxosuccinate + H+ → CO2 + 4MOP in the cytosol. 2-Oxo-4-methyl-3-carboxypentanoate decarboxylation, spontaneous (no gene).

Fatty Acid Degradation
- NAD + (S)-3-Hydroxybutyryl-CoA ⇌ Acetoacetyl-CoA + NADH + H+ in the cytosol. (S)-3-Hydroxybutanoyl-CoA:NAD+ oxidoreductase (EC 1.1.1.211, 1.1.1.35), encoded by peg_761.
- (S)-3-Hydroxybutyryl-CoA ⇌ Crotonyl-CoA + H2O in the cytosol. (S)-3-Hydroxybutanoyl-CoA hydro-lyase (EC 4.2.1.-, 4.2.1.17, 4.2.1.55), encoded by peg_761.

ATP biosynthesis
- ADP [cytosol] + 4 H+ [extracellular space] + Phosphate [cytosol] ⇌ ATP [cytosol] + 3 H+ [cytosol] + H2O [cytosol]. ATP synthase (four protons for one ATP) (EC 3.6.3.14, 7.1.2.2), encoded by peg_320 and peg_321 and peg_806 and peg_681 and peg_807 and peg_319 and peg_158 and peg_159.

(aminomethyl)phosphonate degradation
- PPi + H2O → 2 H+ + 2 Phosphate in the cytosol. Pyrophosphate phosphohydrolase (EC 3.6.1.1), encoded by peg_897.

aminopropanol phosphate biosynthesis II
- H+ + L-2-Amino-acetoacetate → Aminoacetone + CO2 in the cytosol. L-2-amino-3-oxobutanoate decarboxylation (spontaneous), spontaneous (no gene).

Lipid A-core biosynthesis (E. coli K-12)
- ADP-L-glycero-D-manno-heptose + kdo2-lipid a ⇌ ADP + heptosyl-kdo2-lipidA in the cytosol. heptosyltransferase I (LPS core synthesis) (EC 2.4.-.-), encoded by INITIAL.
- heptosyl-kdo2-lipidA + ADP-L-glycero-D-manno-heptose ⇌ ADP + heptosyl-heptosyl-kdo2-lipidA in the cytosol. heptosyltransferase II (LPS core synthesis) (EC 2.-.-.-), encoded by INITIAL.

Benzoate degradation
- Protocatechuate + O2 → 3-Carboxy-cis,cis-muconate + 2 H+ in the cytosol. Protocatechuate:oxygen 3,4-oxidoreductase (decyclizing) (EC 1.13.11.3), encoded by peg_569.

superpathway of purine nucleotides de novo biosynthesis II
- ATP + Formate + GAR → ADP + H+ + N-Formyl-GAR + Phosphate in the cytosol. glycinamide ribonucleotide transformylase (EC 2.1.2.-), encoded by GAP.